AGORA2 Pseudomonas fragi F1794: Cholesterol metabolism
Organism: Pseudomonas fragi F1794
3 reactions and 2 genes.
Reactions are grouped by the subsystem they have in other AGORA2 strains.

- Dimethylallyl diphosphate + Isopentenyl diphosphate -> Geranyl diphosphate + Diphosphate in the cytoplasm. Dimethylallyltranstransferase (EC 2.5.1.1), encoded by unknown genes and CJU80_RS15610 and unknown gene.
- Geranyl diphosphate + Isopentenyl diphosphate -> Farnesyl diphosphate + Diphosphate in the cytoplasm. Geranyltranstransferase (EC 2.5.1.10), encoded by unknown genes and CJU80_RS15610.
- Farnesyl diphosphate + Isopentenyl diphosphate -> Diphosphate + trans,trans,cis-Geranylgeranyl diphosphate in the cytoplasm. Farnesyltranstransferase (Trans, Trans, Cis-Geranylgeranyl Diphosphate-Generating) (EC 2.5.1.-), encoded by CJU80_RS05880.